L-aspartate biosynthesis in an organism or community that the file does not name
Subsystem of CA (cumbof/muODE), a genome-scale metabolic model of an organism or community that the file does not name. It holds 7 reactions and 3 genes.

1. L-Aspartate:2-oxoglutarate aminotransferase, EC 2.6.1.1, 2.6.1.57, 2.6.1.27
   2-Oxoglutarate + L-Aspartate <=> L-Glutamate + Oxaloacetate  (cytosol)
   Genes: AAVN02000003_1_179 or AAVN02000007_1_8 or AAVN02000009_1_78

2. L-Phenylalanine:2-oxoglutarate aminotransferase, EC 2.6.1.1, 2.6.1.57, 2.6.1.27
   2-Oxoglutarate + L-Phenylalanine <=> L-Glutamate + Phenylpyruvate  (cytosol)
   Genes: AAVN02000003_1_179 or AAVN02000007_1_8 or AAVN02000009_1_78

3. L-Tyrosine:2-oxoglutarate aminotransferase, EC 2.6.1.1, 2.6.1.57, 2.6.1.27
   2-Oxoglutarate + L-Tyrosine <=> L-Glutamate + p-hydroxyphenylpyruvate  (cytosol)
   Genes: AAVN02000003_1_179 or AAVN02000007_1_8 or AAVN02000009_1_78

4. L-Cysteine:2-oxoglutarate aminotransferase, EC 2.6.1.1, 2.6.1.57, 2.6.1.27
   2-Oxoglutarate + L-Cysteine <=> L-Glutamate + Mercaptopyruvate  (cytosol)
   Genes: AAVN02000003_1_179 or AAVN02000007_1_8 or AAVN02000009_1_78

5. L-Cysteate:2-oxoglutarate aminotransferase, EC 2.6.1.1, 2.6.1.57, 2.6.1.27
   2-Oxoglutarate + L-Cysteate <=> L-Glutamate + 3-Sulfopyruvate  (cytosol)
   Genes: AAVN02000003_1_179 or AAVN02000007_1_8 or AAVN02000009_1_78

6. 3-Sulfino-L-alanine:2-oxoglutarate aminotransferase, EC 2.6.1.1, 2.6.1.57, 2.6.1.27
   2-Oxoglutarate + 3-Sulfinoalanine <=> L-Glutamate + 3-Sulfinopyruvate  (cytosol)
   Genes: AAVN02000003_1_179 or AAVN02000007_1_8 or AAVN02000009_1_78

7. L-erythro-4-Hydroxyglutamate:2-oxoglutarate aminotransferase, EC 2.6.1.1, 2.6.1.57, 2.6.1.27
   2-Oxoglutarate + (2S,4R)-2-amino-4-hydroxypentanedioate <=> L-Glutamate + (2R)-2-hydroxy-4-oxopentanedioate  (cytosol)
   Genes: AAVN02000003_1_179 or AAVN02000007_1_8 or AAVN02000009_1_78